Carbon metabolism - Blattabacterium punctulatus
KEGG pathway bpun01200
Organism: Blattabacterium punctulatus (Prokaryotes > Bacteria > Bacteroidota > Blattabacterium)
Genes are placed on KEGG's reference pathway by orthology. The organism may not use every step.
Only part of this genome's gene assignments is listed here.
Class: Pathway map

Glycine cleavage system (module M00621, complete in this genome):
1) Glycine + Lipoylprotein <=> [Protein]-S8-aminomethyldihydrolipoyllysine + CO2 (R03425, EC 1.4.4.2). Catalysed by glycine cleavage system P protein (glycine dehydrogenase): gcvP (DM780_02910).
2) [Protein]-S8-aminomethyldihydrolipoyllysine + Tetrahydrofolate <=> Dihydrolipoylprotein + 5,10-Methylenetetrahydrofolate + Ammonia (R04125, EC 2.1.2.10). Catalysed by glycine cleavage system T protein (aminomethyltransferase): gcvT (DM780_00905).
3) Dihydrolipoylprotein => Lipoylprotein. Dihydrolipoylprotein + NAD+ <=> Lipoylprotein + NADH + H+ (R03815, EC 1.8.1.4). Catalysed by dihydrolipoyl dehydrogenase: lpdA (DM780_00700), lpdA (DM780_01040).
4) From the substrate of step 2: Glycine + Tetrahydrofolate => Ammonia + 5,10-Methylenetetrahydrofolate. Glycine + Tetrahydrofolate + NAD+ <=> 5,10-Methylenetetrahydrofolate + Ammonia + CO2 + NADH + H+ (R01221, EC 1.4.1.27). Catalysed by glycine cleavage system P protein (glycine dehydrogenase): gcvP; dihydrolipoyl dehydrogenase: lpdA; glycine cleavage system T protein (aminomethyltransferase): gcvT; glycine cleavage system H protein: gcvH (DM780_02005).

Pentose phosphate pathway, non-oxidative phase, fructose-6P => ribose-5P (module M00007, complete in this genome):
1) D-Fructose 6-phosphate + D-Glyceraldehyde 3-phosphate <=> D-Erythrose 4-phosphate + D-Xylulose 5-phosphate. Reaction R01067.
2) D-Erythrose 4-phosphate + D-Fructose 6-phosphate <=> Sedoheptulose 7-phosphate + D-Glyceraldehyde 3-phosphate. Sedoheptulose 7-phosphate + D-Glyceraldehyde 3-phosphate <=> D-Erythrose 4-phosphate + D-Fructose 6-phosphate (R08575, EC 2.2.1.2). Catalysed by transaldolase: fsa (DM780_01035).
3) Sedoheptulose 7-phosphate + D-Glyceraldehyde 3-phosphate <=> D-Ribose 5-phosphate + D-Xylulose 5-phosphate. Reaction R01641.
4) D-Xylulose 5-phosphate <=> D-Ribulose 5-phosphate. D-Ribulose 5-phosphate <=> D-Xylulose 5-phosphate (R01529, EC 5.1.3.1). Catalysed by ribulose-phosphate 3-epimerase: rpe (DM780_01665).
5) D-Ribulose 5-phosphate <=> D-Ribose 5-phosphate. D-Ribose 5-phosphate <=> D-Ribulose 5-phosphate (R01056, EC 5.3.1.6). Catalysed by ribose 5-phosphate isomerase B: DM780_01410.

Cysteine biosynthesis, serine => cysteine (module M00021, complete in this genome):
1) L-Serine => O-Acetyl-L-serine. L-Serine + Acetyl-CoA <=> O-Acetyl-L-serine + CoA (R00586, EC 2.3.1.30). Catalysed by serine O-acetyltransferase: DM780_01330.
2) O-Acetyl-L-serine + Hydrogen sulfide => L-Cysteine. O-Acetyl-L-serine + Hydrogen sulfide <=> L-Cysteine + Acetate (R00897, EC 2.5.1.47). Catalysed by cysteine synthase: cysK (DM780_01335).

Citrate cycle, first carbon oxidation, oxaloacetate => 2-oxoglutarate (module M00010, complete in this genome):
1) Oxaloacetate + Acetyl-CoA <=> Citrate. Citrate + CoA <=> Acetyl-CoA + H2O + Oxaloacetate (R00351, EC 2.3.3.1). Catalysed by citrate synthase: gltA (DM780_02575).
2) Citrate => Isocitrate. Citrate <=> cis-Aconitate + H2O (R01325, EC 4.2.1.3). Catalysed by aconitate hydratase A / 2-methylisocitrate dehydratase: DM780_00090. Then: Isocitrate <=> cis-Aconitate + H2O (R01900, EC 4.2.1.3). Catalysed by aconitate hydratase A / 2-methylisocitrate dehydratase: DM780_00090. Alternatively: Citrate <=> Isocitrate (R01324, EC 4.2.1.3). Catalysed by aconitate hydratase A / 2-methylisocitrate dehydratase: DM780_00090.
3) Isocitrate => 2-Oxoglutarate. Reaction R01899 then R00268 or R00267 or R00709.

Further reactions:
- Acetyl-CoA => Malonyl-CoA. ATP + Acetyl-CoA + HCO3- <=> ADP + Orthophosphate + Malonyl-CoA (R00742, EC 6.4.1.2). Catalysed by acetyl-CoA carboxylase, biotin carboxylase subunit: accC (DM780_02460); acetyl-CoA carboxylase carboxyl transferase subunit beta: accD (DM780_02265); acetyl-CoA carboxylase biotin carboxyl carrier protein: accB (DM780_02455).
- Succinate <=> Fumarate. Quinone + Succinate <=> Hydroquinone + Fumarate (R02164, EC 1.3.5.1). Catalysed by succinate dehydrogenase flavoprotein subunit: DM780_00725; succinate dehydrogenase iron-sulfur subunit: DM780_00730.
- Fumarate <=> (S)-Malate. (S)-Malate <=> Fumarate + H2O (R01082, EC 4.2.1.2). Catalysed by fumarate hydratase, class II: fumC (DM780_02555).
- Oxaloacetate <=> (S)-Malate. (S)-Malate + NAD+ <=> Oxaloacetate + NADH + H+ (R00342, EC 1.1.1.37). Catalysed by malate dehydrogenase: mdh (DM780_02915).
- 3-Phospho-D-glycerate <=> 3-Phospho-D-glyceroyl phosphate. ATP + 3-Phospho-D-glycerate <=> ADP + 3-Phospho-D-glyceroyl phosphate (R01512, EC 2.7.2.3). Catalysed by phosphoglycerate kinase: pgk (DM780_01405).
- 3-Phospho-D-glyceroyl phosphate <=> D-Glyceraldehyde 3-phosphate. D-Glyceraldehyde 3-phosphate + Orthophosphate + NAD+ <=> 3-Phospho-D-glyceroyl phosphate + NADH + H+ (R01061, EC 1.2.1.12). Catalysed by glyceraldehyde 3-phosphate dehydrogenase (phosphorylating): gap (DM780_00215).
- D-Fructose 1,6-bisphosphate => D-Fructose 6-phosphate. D-Fructose 1,6-bisphosphate + H2O <=> D-Fructose 6-phosphate + Orthophosphate (R00762, EC 3.1.3.11). Catalysed by fructose-1,6-bisphosphatase I: DM780_02415.
- 3-Phosphonooxypyruvate => O-Phospho-L-serine. O-Phospho-L-serine + 2-Oxoglutarate <=> 3-Phosphonooxypyruvate + L-Glutamate (R04173, EC 2.6.1.52). Catalysed by phosphoserine aminotransferase: DM780_02020.
- (Z)-But-2-ene-1,2,3-tricarboxylate <=> (2S,3R)-3-Hydroxybutane-1,2,3-tricarboxylate. (2S,3R)-3-Hydroxybutane-1,2,3-tricarboxylate <=> (Z)-But-2-ene-1,2,3-tricarboxylate + H2O (R04425, EC 4.2.1.99). Catalysed by aconitate hydratase A / 2-methylisocitrate dehydratase: DM780_00090.
- Pyruvate => Acetyl-CoA. Pyruvate + CoA + NAD+ <=> Acetyl-CoA + CO2 + NADH + H+ (R00209, EC 1.2.1.104). Catalysed by pyruvate dehydrogenase E1 component subunit alpha: pdhA (DM780_00465); dihydrolipoyl dehydrogenase: lpdA.
- 2-Oxoglutarate => Succinyl-CoA. 2-Oxoglutarate + CoA + NAD+ <=> Succinyl-CoA + CO2 + NADH + H+ (R08549, EC 1.2.1.105). Catalysed by dihydrolipoyl dehydrogenase: lpdA; 2-oxoglutarate dehydrogenase E2 component (dihydrolipoamide succinyltransferase): DM780_02815.

Modules complete in this genome:
- Cysteine biosynthesis, serine => cysteine (M00021)
- Citrate cycle, first carbon oxidation, oxaloacetate => 2-oxoglutarate (M00010)
- Citrate cycle, second carbon oxidation, 2-oxoglutarate => oxaloacetate (M00011)
- Pentose phosphate pathway, non-oxidative phase, fructose-6P => ribose-5P (M00007)
- Glycine cleavage system (M00621)
